One subsystem of E. coli iJR904 (bioasp/meneco-pp), a genome-scale metabolic model of an organism or community that the file does not name: 4 reactions.
The model file names no subsystems; reactions are grouped by the subsystem or pathway that their identifiers have in BiGG, VMH, KEGG or MetaCyc, so a group may be only a fragment of its pathway.

- Acetaldehyde + CoA + NAD+ -> H+ + Acetyl-CoA + NADH in the cytosol. ACALDi, no gene assigned.
- Acetyl-CoA + Phosphate <-> Acetyl phosphate + CoA in the cytosol. Phosphotransacetylase (EC 2.3.1.8), no gene assigned.
- Formate + H+ -> CO2 + Hydrogen in the cytosol. Formate-hydrogen lyase, no gene assigned.
- lac-D + NAD+ <-> Pyruvate + H+ + NADH in the cytosol. D-lactate dehydrogenase (EC 1.1.1.28), no gene assigned.

Subsystem: Pyruvate metabolism